Gut microbiome atlas model msp_1033: Purine metabolism
Organism: [Clostridium] sp. CAG:273 (metagenomic species pangenome msp_1033)
61 reactions.
The model file names no subsystems; reactions are grouped by the subsystem or pathway that their identifiers have in BiGG, VMH, KEGG or MetaCyc, so a group may be only a fragment of its pathway.

1. ATP phosphohydrolase (protein-secreting), EC 3.6.1.3, 3.6.1.5, 3.6.1.8, 3.6.1.15, 3.6.3.1, 3.6.3.2, 3.6.3.3, 3.6.3.4, 3.6.3.5, 3.6.3.6, 3.6.3.7, 3.6.3.8, 3.6.3.9, 3.6.3.10, 3.6.3.11, 3.6.3.12, 3.6.3.14, 3.6.3.15, 3.6.3.16, 3.6.3.17, 3.6.3.18, 3.6.3.19, 3.6.3.20, 3.6.3.21, 3.6.3.22, 3.6.3.23, 3.6.3.24, 3.6.3.25, 3.6.3.26, 3.6.3.27, 3.6.3.28, 3.6.3.29, 3.6.3.30, 3.6.3.31, 3.6.3.32, 3.6.3.33, 3.6.3.34, 3.6.3.35, 3.6.3.36, 3.6.3.37, 3.6.3.38, 3.6.3.39, 3.6.3.40, 3.6.3.41, 3.6.3.42, 3.6.3.43, 3.6.3.44, 3.6.3.46, 3.6.3.47, 3.6.3.48, 3.6.3.49, 3.6.3.50, 3.6.3.51, 3.6.3.52, 3.6.3.53, 3.6.4.1, 3.6.4.2, 3.6.4.3, 3.6.4.4, 3.6.4.5, 3.6.4.6, 3.6.4.7, 3.6.4.8, 3.6.4.9, 3.6.4.10, 3.6.4.11, 3.6.1.-
   H2O + ATP => ADP + Phosphate + H+  (cytosol)

2. ATP pyrophosphate-lyase (cyclizing), EC 4.6.1.1
   ATP => PPi + cAMP  (cytosol)

3. ATP:AMP phosphotransferase, EC 2.7.4.3
   ATP + AMP <=> 2 ADP  (cytosol)

4. ATP:carbamate phosphotransferase, EC 2.7.2.2
   ATP + CO2 + NH3 <=> ADP + H+ + Carbamoylphosphate  (cytosol)

5. Adenosine 5'-monophosphate phosphohydrolase, EC 3.1.3.5, 3.1.3.5
   H2O + AMP => Phosphate + H+ + Adenosine  (cytosol)

6. Adenosine ribohydrolase, EC 3.2.2.1, 3.2.2.7, 3.2.2.8
   H2O + Adenosine <=> D-Ribose + Adenine  (cytosol)

7. Guanosine ribohydrolase, EC 3.2.2.1, 3.2.2.8
   H2O + Guanosine <=> D-Ribose + Guanine  (cytosol)

8. Inosine ribohydrolase, EC 3.2.2.1, 3.2.2.2, 3.2.2.8
   H2O + Inosine <=> D-Ribose + HYXN  (cytosol)

9. Xanthosine ribohydrolase, EC 3.2.2.1, 3.2.2.8
   H2O + Xanthosine <=> D-Ribose + XAN  (cytosol)

10. Xanthine:NAD+ oxidoreductase, EC 1.17.1.4, 1.1.1.204
   H2O + NAD + HYXN <=> NADH + H+ + XAN  (cytosol)

11. xanthine:NAD+ oxidoreductase, EC 1.17.1.4, 1.1.1.204
   H2O + NAD + XAN => NADH + H+ + Urate  (cytosol)

12. XMP:pyrophosphate phosphoribosyltransferase, EC 2.4.2.22, 2.4.2.8
   PRPP + XAN => PPi + XMP  (cytosol)

13. IMP:NAD+ oxidoreductase, EC 1.1.1.205
   H2O + NAD + IMP <=> NADH + H+ + XMP  (cytosol)

14. Xanthosine-5'-phosphate:L-glutamine amido-ligase (AMP-forming), EC 6.3.5.2
   H2O + ATP + L-Glutamine + XMP => PPi + AMP + L-Glutamate + H+ + GMP  (cytosol)

15. ATP:(d)GMP phosphotransferase, EC 2.7.4.8
   ATP + GMP <=> ADP + GDP  (cytosol)

16. Guanosine 5'-monophosphate phosphohydrolase, EC 3.1.3.5, 3.1.3.5
   H2O + GMP => Phosphate + H+ + Guanosine  (cytosol)

17. guanosine:orthophosphate ribosyltransferase, EC 2.4.2.1, 2.4.2.15
   Phosphate + H+ + Guanosine <=> Guanine + Ribose 1-phosphate  (cytosol)

18. GMP:pyrophosphate phosphoribosyltransferase, EC 2.4.2.7, 2.4.2.8, 2.4.2.22
   PRPP + Guanine => PPi + GMP  (cytosol)

19. Guanine aminohydrolase, EC 3.5.4.3
   H2O + H+ + Guanine => NH3 + XAN  (cytosol)

20. Xanthosine:orthophosphate ribosyltransferase, EC 2.4.2.1
   Phosphate + H+ + Xanthosine <=> XAN + Ribose 1-phosphate  (cytosol)

21. Adenosine:orthophosphate ribosyltransferase, EC 2.4.2.1
   Phosphate + H+ + Adenosine <=> Adenine + Ribose 1-phosphate  (cytosol)

22. AMP:pyrophosphate phosphoribosyltransferase, EC 2.4.2.7, 2.4.2.8
   PRPP + Adenine => PPi + AMP  (cytosol)

23. Deoxyadenosine:orthophosphate ribosyltransferase, EC 2.4.2.1, 2.4.2.4
   Phosphate + H+ + Deoxyadenosine <=> Adenine + deoxyribose-1-phosphate  (cytosol)

24. Deoxyguanosine:orthophosphate ribosyltransferase, EC 2.4.2.1, 2.4.2.4
   Phosphate + H+ + Deoxyguanosine <=> Guanine + deoxyribose-1-phosphate  (cytosol)

25. Deoxyinosine:orthophosphate ribosyltransferase, EC 2.4.2.1, 2.4.2.4
   Phosphate + H+ + Deoxyinosine <=> HYXN + deoxyribose-1-phosphate  (cytosol)

26. IMP:pyrophosphate phosphoribosyltransferase, EC 2.4.2.8
   PRPP + HYXN => PPi + IMP  (cytosol)

27. Inosine 5'-monophosphate phosphohydrolase, EC 3.1.3.5, 3.1.3.5
   H2O + IMP => Phosphate + H+ + Inosine  (cytosol)

28. inosine:orthophosphate ribosyltransferase, EC 2.4.2.1, 2.4.2.15
   Phosphate + H+ + Inosine <=> HYXN + Ribose 1-phosphate  (cytosol)

29. Xanthosine 5'-phosphate phosphohydrolase, EC 3.1.3.5, 3.1.3.5
   H2O + XMP => Phosphate + H+ + Xanthosine  (cytosol)

30. Adenosine aminohydrolase, EC 3.5.4.4
   H2O + H+ + Adenosine => NH3 + Inosine  (cytosol)

31. ATP:nucleoside-diphosphate phosphatransferase, EC 2.7.4.6
   ATP + GDP <=> ADP + GTP  (cytosol)

32. ATP:nucleoside-diphosphate phosphatransferase, EC 2.7.4.6
   ATP + NDP <=> ADP + NTP  (cytosol)

33. Guanosine 5'-triphosphate pyrophosphohydrolase, EC 3.6.1.8, 3.6.1.19
   H2O + GTP => PPi + GMP  (cytosol)

34. ATP:GTP 3'-pyrophosphotransferase, EC 2.7.6.5
   ATP + GTP => AMP + Guanosine 5'-triphosphate,3'-diphosphate  (cytosol)

35. Guanosine 3'-diphosphate 5'-triphosphate 5'-phosphohydrolase, EC 3.6.1.11, 3.6.1.40
   H2O + Guanosine 5'-triphosphate,3'-diphosphate => Phosphate + H+ + Guanosine 3',5'-bis(diphosphate)  (cytosol)

36. GTP:pyruvate O2-phosphotransferase, EC 2.7.1.40
   GDP + Phosphoenolpyruvate => Pyruvate + GTP  (cytosol)

37. GTP pyrophosphate-lyase (cyclizing), EC 4.6.1.1, 4.6.1.2
   GTP => PPi + cGMP  (cytosol)

38. ATP:nucleoside-diphosphate phosphatransferase, EC 2.7.4.6
   ATP + IDP <=> ADP + ITP  (cytosol)

39. Inosine 5'-triphosphate pyrophosphohydrolase, EC 3.6.1.8, 3.6.1.19
   H2O + ITP => PPi + IMP  (cytosol)

40. ADPribose ribophosphohydrolase, EC 3.6.1.13
   H2O + ADPribose => AMP + ribose-5-phosphate  (cytosol)

41. 5-Phosphoribosylamine:pyrophosphate phosphoribosyltransferase, EC 2.4.2.14
   H2O + L-Glutamine + PRPP => PPi + L-Glutamate + 5-Phosphoribosylamine  (cytosol)

42. 5-Phospho-D-ribosylamine:glycine ligase (ADP-forming), EC 6.3.4.13
   ATP + Glycine + 5-Phosphoribosylamine => ADP + Phosphate + H+ + GAR  (cytosol)

43. APS:ATP adenylyltransferase, EC 2.7.7.53
   ATP + APS => Sulfate + H+ + AppppA  (cytosol)

44. ADP:ATP adenylyltransferase, EC 2.7.7.53
   Phosphate + H+ + AppppA => ATP + ADP  (cytosol)

45. Deoxyadenosine aminohydrolase, EC 3.5.4.4
   H2O + H+ + Deoxyadenosine => NH3 + Deoxyinosine  (cytosol)

46. XTP pyrophosphohydrolase, EC 3.6.1.19
   H2O + XTP => PPi + XMP  (cytosol)

47. ATP:nucleoside-diphosphate phosphatransferase, EC 2.7.4.6
   ATP + dIDP <=> ADP + dITP  (cytosol)

48. 2'-Deoxyinosine-5'-triphosphate pyrophosphohydrolase, EC 3.6.1.19
   H2O + dITP => PPi + dIMP  (cytosol)

49. 2',3'-Cyclic AMP 3'-nucleotidohydrolase, EC 3.1.4.16
   H2O + 2',3'-Cyclic AMP => 3'-AMP  (cytosol)

50. 3'-Adenosine monophosphate phosphohydrolase, EC 3.1.3.6
   H2O + 3'-AMP => Phosphate + H+ + Adenosine  (cytosol)

51. 5'-Phosphoribosylformylglycinamide:L-glutamine amido-ligase, EC 6.3.5.3
   H2O + ATP + L-Glutamine + N-Formyl-GAR => ADP + Phosphate + L-Glutamate + H+ + 5'-Phosphoribosylformylglycinamidine  (cytosol)

52. 2-(Formamido)-N1-(5-phosphoribosyl)acetamidine cyclo-ligase, EC 6.3.3.1
   ATP + 5'-Phosphoribosylformylglycinamidine <=> ADP + Phosphate + H+ + AIR  (cytosol)

53. 2',3'-Cyclic GMP 3'-nucleotidohydrolase, EC 3.1.4.16
   H2O + 2',3'-Cyclic GMP => Gp  (cytosol)

54. Guanosine 3'-phosphate phosphohydrolase, EC 3.1.3.6
   H2O + Gp => Phosphate + H+ + Guanosine  (cytosol)

55. Ribonucleotide reductase: GTP, EC 1.17.4.2
   GTP + trdrd => H2O + dGTP + trdox  (cytosol)

56. 2'-Deoxyguanosine 5'-triphosphate pyrophosphohydrolase, EC 3.6.1.19
   H2O + dGTP => PPi + dGMP  (cytosol)

57. 2'-Deoxyguanosine 5'-monophosphate phosphohydrolase, EC 3.1.3.5, 3.1.3.5
   H2O + dGMP => Phosphate + H+ + Deoxyguanosine  (cytosol)

58. dGTP triphosphohydrolase, EC 3.1.5.1
   H+ + Deoxyguanosine + Triphosphate => H2O + dGTP  (cytosol)

59. ATP:nucleoside-diphosphate phosphatransferase, EC 2.7.4.6
   ATP + dGDP <=> ADP + dGTP  (cytosol)

60. ATP:(d)GMP phosphotransferase, EC 2.7.4.12, 2.7.4.8
   ATP + dGMP <=> ADP + dGDP  (cytosol)

61. dATP:pyruvate O2-phosphotransferase, EC 2.7.1.40
   Phosphoenolpyruvate + dGDP => Pyruvate + dGTP  (cytosol)